One subsystem of 1950664.0 (lanl/friendlyNets), a genome-scale metabolic model of Bacteroidales bacterium UBA5918: 4 reactions and 5 genes.
The model file names no subsystems; reactions are grouped by the subsystem or pathway that their identifiers have in BiGG, VMH, KEGG or MetaCyc, so a group may be only a fragment of its pathway.

reaction | equation | compartment | EC | gene rule | PMID
ATP:D-fructose-6-phosphate 1-phosphotransferase | D-fructose-6-phosphate + ATP → D-fructose-1,6-bisphosphate + ADP + H+ | cytosol | 2.7.1.11 | MDA3823722.1 or MDA3821417.1 or MDA3822058.1 | -
D-fructose-1,6-bisphosphate D-glyceraldehyde-3-phosphate-lyase (glycerone-phosphate-forming) | D-fructose-1,6-bisphosphate ⇌ Glycerone-phosphate + Glyceraldehyde3-phosphate | cytosol | 4.1.2.13 | MDA3823259.1 | -
(2R)-O-phospho-3-sulfolactate sulfo-lyase | Phosphoenolpyruvate + Sulfite → (2R)-Phosphosulfolactate | cytosol | 4.4.1.19 | MDA3821721.1 | -
S-(hydroxymethyl)glutathione synthase | Formaldehyde + GSH ⇌ S-(Hydroxymethyl)glutathione | cytosol | 4.4.1.22 | - | -

Subsystem: Methane metabolism